# Cardiolipin Biosynthesis CL(i-14:0/a-13:0/i-16:0/a-25:0) (SMP0061014, PW061964)

Organism: Homo sapiens
Category: Disease

## Description
Cardiolipin (CL) is an important component of the inner mitochondrial membrane where it constitutes about 20% of the total lipid composition. It is essential for the optimal function of numerous enzymes that are involved in mitochondrial energy metabolism. (Wikipedia) Cardiolipin biosynthesis occurs mainly in the mitochondria, but there also exists an alternative synthesis route for CDP-diacylglycerol that takes place in the endoplasmic reticulum. This second route may supplement this pathway. All membrane-localized enzymes are coloured dark green in the image. First, dihydroxyacetone phosphate (or glycerone phosphate) from glycolysis is used by the cytosolic enzyme glycerol-3-phosphate dehydrogenase [NAD(+)] to synthesize sn-glycerol 3-phosphate. Second, the mitochondrial outer membrane enzyme glycerol-3-phosphate acyltransferase esterifies an acyl-group to the sn-1 position of sn-glycerol 3-phosphate to form 1-acyl-sn-glycerol 3-phosphate (lysophosphatidic acid or LPA). Third, the enzyme 1-acyl-sn-glycerol-3-phosphate acyltransferase converts LPA into phosphatidic acid (PA or 1,2-diacyl-sn-glycerol 3-phosphate) by esterifying an acyl-group to the sn-2 position of the glycerol backbone. PA is then transferred to the inner mitochondrial membrane to continue cardiolipin synthesis. Fourth, magnesium-dependent phosphatidate cytidylyltransferase catalyzes the conversion of PA into CDP-diacylglycerol. Fifth, CDP-diacylglycerol--glycerol-3-phosphate 3-phosphatidyltransferase synthesizes phosphatidylglycerophosphate (PGP). Sixth, phosphatidylglycerophosphatase and protein-tyrosine phosphatase dephosphorylates PGP to form phosphatidylglycerol (PG). Last, cardiolipin synthase catalyzes the synthesis of cardiolipin by transferring a phosphatidyl group from a second CDP-diacylglycerol to PG. It requires a divalent metal cation cofactor. Newly synthesized cardiolipins undergo remodeling, a process carried out by the enzyme tafazzin. A mutated tafazzin gene disrupts this post-synthetic remodeling and causes Barth syndrome (BTHS), an X-linked human disease (PMID: 16973164). BTHS patients seem to lack acyl specificity and consequently, many potential cardiolipin species can exist (PMID: 16226238).

## Reactions
1. NADH + Dihydroxyacetone phosphate + Hydrogen Ion => NAD + Glycerol 3-phosphate; catalyst: Glycerol-3-phosphate dehydrogenase [NAD(+)], cytoplasmic (GPD1)
2. Isotetradecanoyl-CoA + Glycerol 3-phosphate => Coenzyme A + LPA(i-14:0/0:0); catalyst: Glycerol-3-phosphate acyltransferase 1, mitochondrial (GPAM)
3. LPA(i-14:0/0:0) + Anteisotridecanoyl-CoA => Coenzyme A + PA(i-14:0/a-13:0); catalyst: 1-acyl-sn-glycerol-3-phosphate acyltransferase epsilon (AGPAT5)
4. Cytidine triphosphate + PA(i-14:0/a-13:0) => CDP-DG(i-14:0/a-13:0) + Pyrophosphate; catalyst: Phosphatidate cytidylyltransferase 2 (CDS2); EC 2.7.7.41
5. CDP-DG(i-14:0/a-13:0) + Glycerol 3-phosphate => Cytidine monophosphate + PGP(i-14:0/a-13:0); catalyst: CDP-diacylglycerol--glycerol-3-phosphate 3-phosphatidyltransferase, mitochondrial (PGS1); EC 2.7.8.5
6. Water + PGP(i-14:0/a-13:0) => PG(i-14:0/a-13:0) + Phosphate; catalyst: Phosphatidylglycerophosphatase and protein-tyrosine phosphatase 1 (PTPMT1)
7. CDP-DG(i-16:0/a-25:0) + PG(i-14:0/a-13:0) => Cytidine monophosphate + CL(i-14:0/a-13:0/i-16:0/a-25:0); catalyst: Cardiolipin synthase (CRLS1)

## Linked pathways
Glycolysis via Dihydroxyacetone phosphate

## Proteins
Phosphatidate cytidylyltransferase 2 (CDS2, O95674); Cardiolipin synthase (CRLS1, Q9UJA2); CDP-diacylglycerol--glycerol-3-phosphate 3-phosphatidyltransferase, mitochondrial (PGS1, Q32NB8); Glycerol-3-phosphate acyltransferase 1, mitochondrial (GPAM, Q9HCL2); Glycerol-3-phosphate dehydrogenase [NAD(+)], cytoplasmic (GPD1, P21695); Phosphatidylglycerophosphatase and protein-tyrosine phosphatase 1 (PTPMT1, Q8WUK0); 1-acyl-sn-glycerol-3-phosphate acyltransferase epsilon (AGPAT5, Q9NUQ2)

## Metabolites
Anteisotridecanoyl-CoA; CDP-DG(i-14:0/a-13:0); CDP-DG(i-16:0/a-25:0); CL(i-14:0/a-13:0/i-16:0/a-25:0); Coenzyme A; Cytidine monophosphate; Cytidine triphosphate; Dihydroxyacetone phosphate; Glycerol 3-phosphate; Hydrogen Ion; Isotetradecanoyl-CoA; LPA(i-14:0/0:0); NAD; NADH; PA(i-14:0/a-13:0); PG(i-14:0/a-13:0); PGP(i-14:0/a-13:0); Phosphate; Pyrophosphate; Water

## References
PMID 16678169, PMID 21173190, PMID 22409430, PMID 18238778, PMID 16460752, PMID 24549054, PMID 7772607, PMID 14702039, PMID 17974005